pyrimidine deoxyribonucleotide phosphorylation in an organism or community that the file does not name
Subsystem of L_lactis_3A (DriesClose/Validation-PaRMMoSaHN), a genome-scale metabolic model of an organism or community that the file does not name. It holds 15 reactions and 4 genes.

1. ATP:2'-deoxy-5-hydroxymethylcytidine-5'-diphosphate phosphotransferase (rxn00107_c0), EC 2.7.4.6
   ATP + 2'-Deoxy-5-hydroxymethylcytidine-5'-diphosphate <=> ADP + 2'-Deoxy-5-hydroxymethylcytidine-5'-triphosphate  (cytosol)
   Genes: EABAIN_11480
   KEGG R00139; MetaNetX MNXR106405

2. ATP:UDP phosphotransferase (rxn00117_c0), EC 2.7.4.6
   ATP + UDP <=> ADP + UTP  (cytosol)
   Genes: EABAIN_11480
   KEGG R00156; MetaNetX MNXR101935

3. ATP:GDP phosphotransferase (rxn00237_c0), EC 2.7.4.6
   ATP + GDP <=> ADP + GTP  (cytosol)
   Genes: EABAIN_11480
   KEGG R00330; MetaNetX MNXR96119

4. ATP:nucleoside-diphosphate phosphotransferase (rxn00238_c0), EC 2.7.4.6
   ATP + NDP <=> ADP + NTP  (cytosol)
   Genes: EABAIN_11480
   KEGG R00331; MetaNetX MNXR106478

5. ATP:CDP phosphotransferase (rxn00409_c0), EC 2.7.4.6
   ATP + CDP <=> ADP + CTP  (cytosol)
   Genes: EABAIN_11480
   KEGG R00570; MetaNetX MNXR101936

6. ATP:IDP phosphotransferase (rxn00515_c0), EC 2.7.4.6
   ATP + IDP <=> ADP + ITP  (cytosol)
   Genes: EABAIN_11480
   KEGG R00722; MetaNetX MNXR101941

7. ATP:dADP phosphotransferase (rxn00839_c0), EC 2.7.4.6
   ATP + dADP <=> ADP + dATP  (cytosol)
   Genes: EABAIN_11480
   KEGG R01137; MetaNetX MNXR101940

8. ATP:dGDP phosphotransferase (rxn01353_c0), EC 2.7.4.6
   ATP + dGDP <=> ADP + dGTP  (cytosol)
   Genes: EABAIN_11480
   KEGG R01857; MetaNetX MNXR96118

9. ATP:dTMP phosphotransferase (rxn01513_c0), EC 2.7.4.12, 2.7.4.13, 2.7.4.9
   H+ + ATP + dTMP <=> ADP + dTDP  (cytosol)
   Genes: EABAIN_02195 or EABAIN_10615
   KEGG R02094; MetaNetX MNXR97804

10. ATP:dTDP phosphotransferase (rxn01512_c0), EC 2.7.4.6
   ATP + dTDP <=> ADP + TTP  (cytosol)
   Genes: EABAIN_11480
   KEGG R02093; MetaNetX MNXR101937

11. ATP:dUMP phosphotransferase (rxn01517_c0), EC 2.7.4.12, 2.7.4.13, 2.7.4.9
   H+ + ATP + dUMP <=> ADP + dUDP  (cytosol)
   Genes: EABAIN_02195
   KEGG R02098; MetaNetX MNXR105160

12. ATP:dUDP phosphotransferase (rxn01678_c0), EC 2.7.4.6
   ATP + dUDP <=> ADP + dUTP  (cytosol)
   Genes: EABAIN_11480
   KEGG R02331; MetaNetX MNXR101938

13. ATP:dCDP phosphotransferase (rxn01673_c0), EC 2.7.4.6
   ATP + dCDP <=> ADP + dCTP  (cytosol)
   Genes: EABAIN_11480
   KEGG R02326; MetaNetX MNXR101939

14. ATP:dIDP phosphotransferase (rxn02517_c0), EC 2.7.4.6
   ATP + dIDP <=> ADP + dITP  (cytosol)
   Genes: EABAIN_11480
   KEGG R03530; MetaNetX MNXR101934

15. ATP:deoxynucleoside-phosphate phosphotransferase (rxn06630_c0), EC 2.7.4.25, 2.7.4.14, 2.7.4.13
   ATP + Deoxynucleoside phosphate <=> ADP + Deoxynucleoside diphosphate  (cytosol)
   Genes: EABAIN_09220